Tepidimicrobiaceae_MAG_02_testmultiplegenomes (TheMEMOLab/SalmonMicrobialGenomeAtlas_SMGA): Reactions with no subsystem (part 2 of 2)
Organism: an organism or community that the file does not name
169 reactions and 205 genes.

109. isotetradecanoyl phosphatidate cytidylyltransferase, EC 2.7.7.41
   CTP + pai14 -> H+ + Diphosphate + cdpditdecg  (cytosol)
   Genes: Tepidimicrobiaceae_MAG_02__testmultiplegenomes.RAST.CDS.2713

110. isotetradecanoyl CDPdiacylglycerol sn glycerol 3 phosphate 3 phosphatidyltransferase, EC 2.7.8.5
   Glycerol 3-phosphate + cdpditdecg <-> CMP + pgpi14  (cytosol)
   Genes: Tepidimicrobiaceae_MAG_02__testmultiplegenomes.RAST.CDS.2078 or Tepidimicrobiaceae_MAG_02__testmultiplegenomes.RAST.CDS.2469 or Tepidimicrobiaceae_MAG_02__testmultiplegenomes.RAST.CDS.386

111. isopentadecanoyl Diacylglycerol kinase, EC 2.7.1.107
   ATP + 12dipdglyc <-> ADP + pai15  (cytosol)
   Genes: Tepidimicrobiaceae_MAG_02__testmultiplegenomes.RAST.CDS.439

112. isopentadecanoyl phosphatidate cytidylyltransferase, EC 2.7.7.41
   CTP + pai15 -> H+ + Diphosphate + cdpdipdecg  (cytosol)
   Genes: Tepidimicrobiaceae_MAG_02__testmultiplegenomes.RAST.CDS.2713

113. isopentadecanoyl CDPdiacylglycerol sn glycerol 3 phosphate 3 phosphatidyltransferase, EC 2.7.8.5
   Glycerol 3-phosphate + cdpdipdecg <-> CMP + pgpi15  (cytosol)
   Genes: Tepidimicrobiaceae_MAG_02__testmultiplegenomes.RAST.CDS.2469 or Tepidimicrobiaceae_MAG_02__testmultiplegenomes.RAST.CDS.386 or Tepidimicrobiaceae_MAG_02__testmultiplegenomes.RAST.CDS.2078

114. anteisopentadecanoyl Diacylglycerol kinase, EC 2.7.1.107
   ATP + 12daipdglyc <-> ADP + paai15  (cytosol)
   Genes: Tepidimicrobiaceae_MAG_02__testmultiplegenomes.RAST.CDS.439

115. anteisopentadecanoyl phosphatidate cytidylyltransferase, EC 2.7.7.41
   CTP + paai15 -> H+ + Diphosphate + cdpdaipdecg  (cytosol)
   Genes: Tepidimicrobiaceae_MAG_02__testmultiplegenomes.RAST.CDS.2713

116. anteisopentadecanoyl CDPdiacylglycerol sn glycerol 3 phosphate 3 phosphatidyltransferase, EC 2.7.8.5
   Glycerol 3-phosphate + cdpdaipdecg <-> CMP + pgpai15  (cytosol)
   Genes: Tepidimicrobiaceae_MAG_02__testmultiplegenomes.RAST.CDS.2078 or Tepidimicrobiaceae_MAG_02__testmultiplegenomes.RAST.CDS.386 or Tepidimicrobiaceae_MAG_02__testmultiplegenomes.RAST.CDS.2469

117. isohexadecanoyl Diacylglycerol kinase, EC 2.7.1.107
   ATP + 12dixdglyc -> ADP + pai16  (cytosol)
   Genes: Tepidimicrobiaceae_MAG_02__testmultiplegenomes.RAST.CDS.439

118. isohexadecanoyl phosphatidate cytidylyltransferase, EC 2.7.7.41
   CTP + pai16 -> H+ + Diphosphate + cdpdihdecg  (cytosol)
   Genes: Tepidimicrobiaceae_MAG_02__testmultiplegenomes.RAST.CDS.2713

119. isohexadecanoyl CDPdiacylglycerol sn glycerol 3 phosphate 3 phosphatidyltransferase, EC 2.7.8.5
   Glycerol 3-phosphate + cdpdihdecg <-> CMP + pgpi16  (cytosol)
   Genes: Tepidimicrobiaceae_MAG_02__testmultiplegenomes.RAST.CDS.2469 or Tepidimicrobiaceae_MAG_02__testmultiplegenomes.RAST.CDS.386 or Tepidimicrobiaceae_MAG_02__testmultiplegenomes.RAST.CDS.2078

120. palmitoyl lipoteichoic acid synthesis n24 linked glucose substituted, EC 2.4.1.52
   24 UDPglucose + palmtca1 <-> 24 UDP + palmtcaglc  (cytosol)
   Genes: Tepidimicrobiaceae_MAG_02__testmultiplegenomes.RAST.CDS.1258 or Tepidimicrobiaceae_MAG_02__testmultiplegenomes.RAST.CDS.2194

121. myristoyl lipoteichoic acid synthesis n24 linked glucose substituted, EC 2.4.1.52
   24 UDPglucose + myrstca1 <-> 24 UDP + myrstcaglc  (cytosol)
   Genes: Tepidimicrobiaceae_MAG_02__testmultiplegenomes.RAST.CDS.1258 or Tepidimicrobiaceae_MAG_02__testmultiplegenomes.RAST.CDS.2194

122. stearoyl lipoteichoic acid synthesis n24 linked glucose substituted, EC 2.4.1.52
   24 UDPglucose + sttca1 <-> 24 UDP + sttcaglc  (cytosol)
   Genes: Tepidimicrobiaceae_MAG_02__testmultiplegenomes.RAST.CDS.2194 or Tepidimicrobiaceae_MAG_02__testmultiplegenomes.RAST.CDS.1258

123. isotetradecanoyl lipoteichoic acid synthesis n24 linked glucose substituted, EC 2.4.1.52
   24 UDPglucose + i14tca1 <-> 24 UDP + i14tcaglc  (cytosol)
   Genes: Tepidimicrobiaceae_MAG_02__testmultiplegenomes.RAST.CDS.2194 or Tepidimicrobiaceae_MAG_02__testmultiplegenomes.RAST.CDS.1258

124. isohexadecanoyl lipoteichoic acid synthesis n24 linked glucose substituted, EC 2.4.1.52
   24 UDPglucose + i16tca1 <-> 24 UDP + i16tcaglc  (cytosol)
   Genes: Tepidimicrobiaceae_MAG_02__testmultiplegenomes.RAST.CDS.1258 or Tepidimicrobiaceae_MAG_02__testmultiplegenomes.RAST.CDS.2194

125. palmitoyl lipoteichoic acid synthesis n24 linked N acetylglucosamine substituted, EC 2.7.8.-
   24 UDP-N-acetyl-D-glucosamine + palmtca1 <-> 24 UDP + palmtcaacgam  (cytosol)
   Genes: Tepidimicrobiaceae_MAG_02__testmultiplegenomes.RAST.CDS.551 or Tepidimicrobiaceae_MAG_02__testmultiplegenomes.RAST.CDS.2131

126. myristoyl lipoteichoic acid synthesis n24 linked N acetylglucosamine substituted, EC 2.7.8.-
   24 UDP-N-acetyl-D-glucosamine + myrstca1 <-> 24 UDP + myrstcaacgam  (cytosol)
   Genes: Tepidimicrobiaceae_MAG_02__testmultiplegenomes.RAST.CDS.2131 or Tepidimicrobiaceae_MAG_02__testmultiplegenomes.RAST.CDS.551

127. stearoyl lipoteichoic acid synthesis n24 linked N acetylglucosamine substituted, EC 2.7.8.-
   24 UDP-N-acetyl-D-glucosamine + sttca1 <-> 24 UDP + sttcaacgam  (cytosol)
   Genes: Tepidimicrobiaceae_MAG_02__testmultiplegenomes.RAST.CDS.2131 or Tepidimicrobiaceae_MAG_02__testmultiplegenomes.RAST.CDS.551

128. isotetradecanoyl lipoteichoic acid synthesis n24 linked N acetylglucosamine substituted, EC 2.7.8.-
   24 UDP-N-acetyl-D-glucosamine + i14tca1 <-> 24 UDP + i14tcaacgam  (cytosol)
   Genes: Tepidimicrobiaceae_MAG_02__testmultiplegenomes.RAST.CDS.2131 or Tepidimicrobiaceae_MAG_02__testmultiplegenomes.RAST.CDS.551

129. isopentadecanoyl lipoteichoic acid synthesis n24 linked N acetylglucosamine substituted, EC 2.7.8.-
   24 UDP-N-acetyl-D-glucosamine + i15tca1 <-> 24 UDP + i15tcaacgam  (cytosol)
   Genes: Tepidimicrobiaceae_MAG_02__testmultiplegenomes.RAST.CDS.2131 or Tepidimicrobiaceae_MAG_02__testmultiplegenomes.RAST.CDS.551

130. anteisopentadecanoyl lipoteichoic acid synthesis n24 linked N acetylglucosamine substituted, EC 2.7.8.-
   24 UDP-N-acetyl-D-glucosamine + ai15tca1 <-> 24 UDP + ai15tcaacgam  (cytosol)
   Genes: Tepidimicrobiaceae_MAG_02__testmultiplegenomes.RAST.CDS.2131 or Tepidimicrobiaceae_MAG_02__testmultiplegenomes.RAST.CDS.551

131. isohexadecanoyl lipoteichoic acid synthesis n24 linked N acetylglucosamine substituted, EC 2.7.8.-
   24 UDP-N-acetyl-D-glucosamine + i16tca1 <-> 24 UDP + i16tcaacgam  (cytosol)
   Genes: Tepidimicrobiaceae_MAG_02__testmultiplegenomes.RAST.CDS.2131 or Tepidimicrobiaceae_MAG_02__testmultiplegenomes.RAST.CDS.551

132. RXN0 6975c, EC 3.4.13.18
   H2O + alaasp <-> L-Alanine + L-Aspartate  (cytosol)
   Genes: Tepidimicrobiaceae_MAG_02__testmultiplegenomes.RAST.CDS.914 or Tepidimicrobiaceae_MAG_02__testmultiplegenomes.RAST.CDS.1082 or (Tepidimicrobiaceae_MAG_02__testmultiplegenomes.RAST.CDS.365 or Tepidimicrobiaceae_MAG_02__testmultiplegenomes.RAST.CDS.105 or Tepidimicrobiaceae_MAG_02__testmultiplegenomes.RAST.CDS.1816 or Tepidimicrobiaceae_MAG_02__testmultiplegenomes.RAST.CDS.1817) or Tepidimicrobiaceae_MAG_02__testmultiplegenomes.RAST.CDS.1082

133. methionyl aminopeptidase
   H2O + H+ + metala <-> L-Methionine + L-Alanine  (cytosol)
   Genes: Tepidimicrobiaceae_MAG_02__testmultiplegenomes.RAST.CDS.914 or Tepidimicrobiaceae_MAG_02__testmultiplegenomes.RAST.CDS.1082 or (Tepidimicrobiaceae_MAG_02__testmultiplegenomes.RAST.CDS.365 or Tepidimicrobiaceae_MAG_02__testmultiplegenomes.RAST.CDS.1816 or Tepidimicrobiaceae_MAG_02__testmultiplegenomes.RAST.CDS.1817 or Tepidimicrobiaceae_MAG_02__testmultiplegenomes.RAST.CDS.105) or Tepidimicrobiaceae_MAG_02__testmultiplegenomes.RAST.CDS.1082

134. RXN0 6976c, EC 3.4.13.18
   H2O + alagln <-> L-Glutamine + L-Alanine  (cytosol)
   Genes: Tepidimicrobiaceae_MAG_02__testmultiplegenomes.RAST.CDS.914 or Tepidimicrobiaceae_MAG_02__testmultiplegenomes.RAST.CDS.1082 or (Tepidimicrobiaceae_MAG_02__testmultiplegenomes.RAST.CDS.1817 or Tepidimicrobiaceae_MAG_02__testmultiplegenomes.RAST.CDS.1816 or Tepidimicrobiaceae_MAG_02__testmultiplegenomes.RAST.CDS.105 or Tepidimicrobiaceae_MAG_02__testmultiplegenomes.RAST.CDS.365) or Tepidimicrobiaceae_MAG_02__testmultiplegenomes.RAST.CDS.1082

135. methionyl aminopeptidase
   H2O + alaglu <-> L-Glutamate + L-Alanine  (cytosol)
   Genes: Tepidimicrobiaceae_MAG_02__testmultiplegenomes.RAST.CDS.914 or Tepidimicrobiaceae_MAG_02__testmultiplegenomes.RAST.CDS.1082 or (Tepidimicrobiaceae_MAG_02__testmultiplegenomes.RAST.CDS.105 or Tepidimicrobiaceae_MAG_02__testmultiplegenomes.RAST.CDS.1816 or Tepidimicrobiaceae_MAG_02__testmultiplegenomes.RAST.CDS.1817 or Tepidimicrobiaceae_MAG_02__testmultiplegenomes.RAST.CDS.365) or Tepidimicrobiaceae_MAG_02__testmultiplegenomes.RAST.CDS.1082

136. RXN0 6977c, EC 3.4.13.18
   H2O + L-alanylglycine <-> L-Alanine + Glycine  (cytosol)
   Genes: Tepidimicrobiaceae_MAG_02__testmultiplegenomes.RAST.CDS.914 or Tepidimicrobiaceae_MAG_02__testmultiplegenomes.RAST.CDS.1082 or (Tepidimicrobiaceae_MAG_02__testmultiplegenomes.RAST.CDS.365 or Tepidimicrobiaceae_MAG_02__testmultiplegenomes.RAST.CDS.1816 or Tepidimicrobiaceae_MAG_02__testmultiplegenomes.RAST.CDS.105 or Tepidimicrobiaceae_MAG_02__testmultiplegenomes.RAST.CDS.1817) or Tepidimicrobiaceae_MAG_02__testmultiplegenomes.RAST.CDS.1082

137. RXN0 6978c, EC 3.4.13.18
   H2O + L alaninylhistidine <-> L-Alanine + L-Histidine  (cytosol)
   Genes: Tepidimicrobiaceae_MAG_02__testmultiplegenomes.RAST.CDS.914 or Tepidimicrobiaceae_MAG_02__testmultiplegenomes.RAST.CDS.1082 or (Tepidimicrobiaceae_MAG_02__testmultiplegenomes.RAST.CDS.365 or Tepidimicrobiaceae_MAG_02__testmultiplegenomes.RAST.CDS.1817 or Tepidimicrobiaceae_MAG_02__testmultiplegenomes.RAST.CDS.1816 or Tepidimicrobiaceae_MAG_02__testmultiplegenomes.RAST.CDS.105) or Tepidimicrobiaceae_MAG_02__testmultiplegenomes.RAST.CDS.1082

138. methionyl aminopeptidase
   H2O + L alaninylthreonine <-> L-Alanine + L-Threonine  (cytosol)
   Genes: Tepidimicrobiaceae_MAG_02__testmultiplegenomes.RAST.CDS.914 or Tepidimicrobiaceae_MAG_02__testmultiplegenomes.RAST.CDS.1082 or (Tepidimicrobiaceae_MAG_02__testmultiplegenomes.RAST.CDS.1817 or Tepidimicrobiaceae_MAG_02__testmultiplegenomes.RAST.CDS.1816 or Tepidimicrobiaceae_MAG_02__testmultiplegenomes.RAST.CDS.105 or Tepidimicrobiaceae_MAG_02__testmultiplegenomes.RAST.CDS.365) or Tepidimicrobiaceae_MAG_02__testmultiplegenomes.RAST.CDS.1082

139. methionyl aminopeptidase
   H2O + L glycinylglutamate <-> L-Glutamate + Glycine  (cytosol)
   Genes: Tepidimicrobiaceae_MAG_02__testmultiplegenomes.RAST.CDS.914 or Tepidimicrobiaceae_MAG_02__testmultiplegenomes.RAST.CDS.1082 or (Tepidimicrobiaceae_MAG_02__testmultiplegenomes.RAST.CDS.365 or Tepidimicrobiaceae_MAG_02__testmultiplegenomes.RAST.CDS.1816 or Tepidimicrobiaceae_MAG_02__testmultiplegenomes.RAST.CDS.105 or Tepidimicrobiaceae_MAG_02__testmultiplegenomes.RAST.CDS.1817) or Tepidimicrobiaceae_MAG_02__testmultiplegenomes.RAST.CDS.1082

140. 10 Formyltetrahydrofolate L glutamate ligase ADP forming, EC 6.3.2.12, 6.3.2.17
   ATP + L-Glutamate + 10-Formyltetrahydrofolate -> H+ + ADP + Phosphate + 10-Formyltetrahydrofolyl L-glutamate  (cytosol)
   Genes: Tepidimicrobiaceae_MAG_02__testmultiplegenomes.RAST.CDS.2447 and Tepidimicrobiaceae_MAG_02__testmultiplegenomes.RAST.CDS.2447

141. gamma glutamyltranspeptidase family protein, EC 2.3.2.2
   H+ + L-Glutamate + L-3-Cyanoalanine -> H2O + CO2 + Gamma-Glutamyl-3-aminopropiononitrile  (cytosol)
   Genes: Tepidimicrobiaceae_MAG_02__testmultiplegenomes.RAST.CDS.2609

142. RXN0 6974c, EC 3.4.13.18
   H2O + L Glycinylmethionine <-> L-Methionine + Glycine  (cytosol)
   Genes: Tepidimicrobiaceae_MAG_02__testmultiplegenomes.RAST.CDS.914 or Tepidimicrobiaceae_MAG_02__testmultiplegenomes.RAST.CDS.1082 or (Tepidimicrobiaceae_MAG_02__testmultiplegenomes.RAST.CDS.1816 or Tepidimicrobiaceae_MAG_02__testmultiplegenomes.RAST.CDS.105 or Tepidimicrobiaceae_MAG_02__testmultiplegenomes.RAST.CDS.1817 or Tepidimicrobiaceae_MAG_02__testmultiplegenomes.RAST.CDS.365) or Tepidimicrobiaceae_MAG_02__testmultiplegenomes.RAST.CDS.1082

143. RXN0 6987c, EC 3.4.13.18
   H2O + glyasp <-> L-Aspartate + Glycine  (cytosol)
   Genes: Tepidimicrobiaceae_MAG_02__testmultiplegenomes.RAST.CDS.914 or Tepidimicrobiaceae_MAG_02__testmultiplegenomes.RAST.CDS.1082 or (Tepidimicrobiaceae_MAG_02__testmultiplegenomes.RAST.CDS.365 or Tepidimicrobiaceae_MAG_02__testmultiplegenomes.RAST.CDS.105 or Tepidimicrobiaceae_MAG_02__testmultiplegenomes.RAST.CDS.1816 or Tepidimicrobiaceae_MAG_02__testmultiplegenomes.RAST.CDS.1817) or Tepidimicrobiaceae_MAG_02__testmultiplegenomes.RAST.CDS.1082

144. methionyl aminopeptidase
   H2O + glyasn <-> Glycine + L-Asparagine  (cytosol)
   Genes: Tepidimicrobiaceae_MAG_02__testmultiplegenomes.RAST.CDS.914 or Tepidimicrobiaceae_MAG_02__testmultiplegenomes.RAST.CDS.1082 or (Tepidimicrobiaceae_MAG_02__testmultiplegenomes.RAST.CDS.105 or Tepidimicrobiaceae_MAG_02__testmultiplegenomes.RAST.CDS.1816 or Tepidimicrobiaceae_MAG_02__testmultiplegenomes.RAST.CDS.1817 or Tepidimicrobiaceae_MAG_02__testmultiplegenomes.RAST.CDS.365) or Tepidimicrobiaceae_MAG_02__testmultiplegenomes.RAST.CDS.1082

145. RXN0 6983c, EC 3.4.13.18
   H2O + L glycinylglutamine <-> L-Glutamine + Glycine  (cytosol)
   Genes: Tepidimicrobiaceae_MAG_02__testmultiplegenomes.RAST.CDS.914 or Tepidimicrobiaceae_MAG_02__testmultiplegenomes.RAST.CDS.1082 or (Tepidimicrobiaceae_MAG_02__testmultiplegenomes.RAST.CDS.365 or Tepidimicrobiaceae_MAG_02__testmultiplegenomes.RAST.CDS.1816 or Tepidimicrobiaceae_MAG_02__testmultiplegenomes.RAST.CDS.105 or Tepidimicrobiaceae_MAG_02__testmultiplegenomes.RAST.CDS.1817) or Tepidimicrobiaceae_MAG_02__testmultiplegenomes.RAST.CDS.1082

146. Gly Cys aminopeptidase, EC 3.4.11.2
   H2O + glycys <-> Glycine + L-Cysteine  (cytosol)
   Genes: Tepidimicrobiaceae_MAG_02__testmultiplegenomes.RAST.CDS.914 or Tepidimicrobiaceae_MAG_02__testmultiplegenomes.RAST.CDS.1082 or (Tepidimicrobiaceae_MAG_02__testmultiplegenomes.RAST.CDS.1816 or Tepidimicrobiaceae_MAG_02__testmultiplegenomes.RAST.CDS.105 or Tepidimicrobiaceae_MAG_02__testmultiplegenomes.RAST.CDS.1817 or Tepidimicrobiaceae_MAG_02__testmultiplegenomes.RAST.CDS.365) or Tepidimicrobiaceae_MAG_02__testmultiplegenomes.RAST.CDS.1082

147. Gly Leu aminopeptidase, EC 3.4.11.2
   H2O + Glycylleucine <-> Glycine + L-Leucine  (cytosol)
   Genes: Tepidimicrobiaceae_MAG_02__testmultiplegenomes.RAST.CDS.914 or Tepidimicrobiaceae_MAG_02__testmultiplegenomes.RAST.CDS.1082 or (Tepidimicrobiaceae_MAG_02__testmultiplegenomes.RAST.CDS.105 or Tepidimicrobiaceae_MAG_02__testmultiplegenomes.RAST.CDS.1816 or Tepidimicrobiaceae_MAG_02__testmultiplegenomes.RAST.CDS.1817 or Tepidimicrobiaceae_MAG_02__testmultiplegenomes.RAST.CDS.365) or Tepidimicrobiaceae_MAG_02__testmultiplegenomes.RAST.CDS.1082

148. Gly Phe aminopeptidase, EC 3.4.11.2
   H2O + Glycylphenylalanine <-> Glycine + L-Phenylalanine  (cytosol)
   Genes: Tepidimicrobiaceae_MAG_02__testmultiplegenomes.RAST.CDS.914 or Tepidimicrobiaceae_MAG_02__testmultiplegenomes.RAST.CDS.1082 or (Tepidimicrobiaceae_MAG_02__testmultiplegenomes.RAST.CDS.365 or Tepidimicrobiaceae_MAG_02__testmultiplegenomes.RAST.CDS.1816 or Tepidimicrobiaceae_MAG_02__testmultiplegenomes.RAST.CDS.1817 or Tepidimicrobiaceae_MAG_02__testmultiplegenomes.RAST.CDS.105) or Tepidimicrobiaceae_MAG_02__testmultiplegenomes.RAST.CDS.1082

149. Gly Try aminopeptidase, EC 3.4.11.2
   H2O + glytyr <-> Glycine + L-Tyrosine  (cytosol)
   Genes: Tepidimicrobiaceae_MAG_02__testmultiplegenomes.RAST.CDS.914 or Tepidimicrobiaceae_MAG_02__testmultiplegenomes.RAST.CDS.1082 or (Tepidimicrobiaceae_MAG_02__testmultiplegenomes.RAST.CDS.365 or Tepidimicrobiaceae_MAG_02__testmultiplegenomes.RAST.CDS.1816 or Tepidimicrobiaceae_MAG_02__testmultiplegenomes.RAST.CDS.105 or Tepidimicrobiaceae_MAG_02__testmultiplegenomes.RAST.CDS.1817) or Tepidimicrobiaceae_MAG_02__testmultiplegenomes.RAST.CDS.1082

150. L methionine thioredoxin disulfide S oxidoreductase L methionine R S oxide forming, EC 1.8.4.14
   H2O + L-Methionine + Oxidized thioredoxin <-> Reduced thioredoxin + L-methionine-R-sulfoxide  (cytosol)
   Genes: Tepidimicrobiaceae_MAG_02__testmultiplegenomes.RAST.CDS.1622

151. AMP sulfite thioredoxin disulfide oxidoreductaseadenosine 5 phosphosulfate forming, EC 1.8.4.10
   Adenosine 5'-phosphosulfate + Reduced thioredoxin -> H+ + AMP + Sulfite + Oxidized thioredoxin  (cytosol)
   Genes: Tepidimicrobiaceae_MAG_02__testmultiplegenomes.RAST.CDS.1217

152. sulphite reductase, EC 1.8.7.1
   3 H2O + Hydrogen sulfide + 3 Oxidized ferredoxin <-> 6 H+ + Sulfite + 3 Reduced ferredoxin  (cytosol)
   Genes: Tepidimicrobiaceae_MAG_02__testmultiplegenomes.RAST.CDS.1220

153. hydrogen ferredoxin oxidoreductase, EC 1.12.7.2, 1.12.99.-
   2 H+ + 2 Reduced ferredoxin <-> Hydrogen + 2 Oxidized ferredoxin  (cytosol)
   Genes: (Tepidimicrobiaceae_MAG_02__testmultiplegenomes.RAST.CDS.848 or Tepidimicrobiaceae_MAG_02__testmultiplegenomes.RAST.CDS.2115) or (Tepidimicrobiaceae_MAG_02__testmultiplegenomes.RAST.CDS.2112 or Tepidimicrobiaceae_MAG_02__testmultiplegenomes.RAST.CDS.845 or Tepidimicrobiaceae_MAG_02__testmultiplegenomes.RAST.CDS.17 or Tepidimicrobiaceae_MAG_02__testmultiplegenomes.RAST.CDS.2026) or (Tepidimicrobiaceae_MAG_02__testmultiplegenomes.RAST.CDS.2114 or Tepidimicrobiaceae_MAG_02__testmultiplegenomes.RAST.CDS.2026 or Tepidimicrobiaceae_MAG_02__testmultiplegenomes.RAST.CDS.847 or Tepidimicrobiaceae_MAG_02__testmultiplegenomes.RAST.CDS.17) or (Tepidimicrobiaceae_MAG_02__testmultiplegenomes.RAST.CDS.1325 or Tepidimicrobiaceae_MAG_02__testmultiplegenomes.RAST.CDS.846 or Tepidimicrobiaceae_MAG_02__testmultiplegenomes.RAST.CDS.2113)

154. 3 indol 3 ylpyruvate ferredoxin oxidoreductase decarboxylating CoA indole acetylating, EC 1.2.7.8
   CoA + Oxidized ferredoxin + Indolepyruvate <-> CO2 + Reduced ferredoxin + S-2-(indol-3-yl)acetyl-CoA  (cytosol)
   Genes: (Tepidimicrobiaceae_MAG_02__testmultiplegenomes.RAST.CDS.1452 or Tepidimicrobiaceae_MAG_02__testmultiplegenomes.RAST.CDS.1010) or (Tepidimicrobiaceae_MAG_02__testmultiplegenomes.RAST.CDS.943 or Tepidimicrobiaceae_MAG_02__testmultiplegenomes.RAST.CDS.1451 or Tepidimicrobiaceae_MAG_02__testmultiplegenomes.RAST.CDS.1011)

155. pyruvate ferredoxin oxidoreductase, EC 1.2.7.1
   H+ + CO2 + Acetyl-CoA + Reduced ferredoxin -> CoA + Pyruvate + Oxidized ferredoxin  (cytosol)
   Genes: Tepidimicrobiaceae_MAG_02__testmultiplegenomes.RAST.CDS.1877 or Tepidimicrobiaceae_MAG_02__testmultiplegenomes.RAST.CDS.2322

156. peptide methionine thioredoxin disulfide S oxidoreductase, EC 1.8.4.12
   H2O + Oxidized thioredoxin + peptmet_L <-> Reduced thioredoxin + peptmetox_L  (cytosol)
   Genes: Tepidimicrobiaceae_MAG_02__testmultiplegenomes.RAST.CDS.2193 or Tepidimicrobiaceae_MAG_02__testmultiplegenomes.RAST.CDS.352

157. O3 acetyl L serine thiosulfate 2 amino 2 carboxyethyltransferase reducing L cysteine forming, EC 2.5.1.47, 2.5.1.49
   O-Acetyl-L-serine + Thiosulfate + Reduced thioredoxin -> H+ + Acetate + L-Cysteine + Sulfite + Oxidized thioredoxin  (cytosol)
   Genes: Tepidimicrobiaceae_MAG_02__testmultiplegenomes.RAST.CDS.2022

158. methionyl aminopeptidase
   H2O + Glycylproline -> Glycine + L-Proline  (cytosol)
   Genes: Tepidimicrobiaceae_MAG_02__testmultiplegenomes.RAST.CDS.914 or Tepidimicrobiaceae_MAG_02__testmultiplegenomes.RAST.CDS.1082 or (Tepidimicrobiaceae_MAG_02__testmultiplegenomes.RAST.CDS.105 or Tepidimicrobiaceae_MAG_02__testmultiplegenomes.RAST.CDS.1816 or Tepidimicrobiaceae_MAG_02__testmultiplegenomes.RAST.CDS.1817 or Tepidimicrobiaceae_MAG_02__testmultiplegenomes.RAST.CDS.365) or Tepidimicrobiaceae_MAG_02__testmultiplegenomes.RAST.CDS.1082

159. RXN0 6979c, EC 3.4.13.18
   H2O + L alaninylleucine -> L-Alanine + L-Leucine  (cytosol)
   Genes: Tepidimicrobiaceae_MAG_02__testmultiplegenomes.RAST.CDS.914 or Tepidimicrobiaceae_MAG_02__testmultiplegenomes.RAST.CDS.1082 or (Tepidimicrobiaceae_MAG_02__testmultiplegenomes.RAST.CDS.365 or Tepidimicrobiaceae_MAG_02__testmultiplegenomes.RAST.CDS.1817 or Tepidimicrobiaceae_MAG_02__testmultiplegenomes.RAST.CDS.1816 or Tepidimicrobiaceae_MAG_02__testmultiplegenomes.RAST.CDS.105) or Tepidimicrobiaceae_MAG_02__testmultiplegenomes.RAST.CDS.1082

160. Protein biosynthesis
   -> proteinsynth  (cytosol)
   Genes: (Tepidimicrobiaceae_MAG_02__testmultiplegenomes.RAST.CDS.500 and (Tepidimicrobiaceae_MAG_02__testmultiplegenomes.RAST.CDS.287 or Tepidimicrobiaceae_MAG_02__testmultiplegenomes.RAST.CDS.1484 or Tepidimicrobiaceae_MAG_02__testmultiplegenomes.RAST.CDS.159) and Tepidimicrobiaceae_MAG_02__testmultiplegenomes.RAST.CDS.983 and Tepidimicrobiaceae_MAG_02__testmultiplegenomes.RAST.CDS.499 and Tepidimicrobiaceae_MAG_02__testmultiplegenomes.RAST.CDS.1044 and Tepidimicrobiaceae_MAG_02__testmultiplegenomes.RAST.CDS.2292 and Tepidimicrobiaceae_MAG_02__testmultiplegenomes.RAST.CDS.2806 and Tepidimicrobiaceae_MAG_02__testmultiplegenomes.RAST.CDS.1331 and Tepidimicrobiaceae_MAG_02__testmultiplegenomes.RAST.CDS.1496 and Tepidimicrobiaceae_MAG_02__testmultiplegenomes.RAST.CDS.1140 and Tepidimicrobiaceae_MAG_02__testmultiplegenomes.RAST.CDS.1487 and Tepidimicrobiaceae_MAG_02__testmultiplegenomes.RAST.CDS.530 and Tepidimicrobiaceae_MAG_02__testmultiplegenomes.RAST.CDS.2498 and Tepidimicrobiaceae_MAG_02__testmultiplegenomes.RAST.CDS.1761 and Tepidimicrobiaceae_MAG_02__testmultiplegenomes.RAST.CDS.1971 and Tepidimicrobiaceae_MAG_02__testmultiplegenomes.RAST.CDS.1518 and Tepidimicrobiaceae_MAG_02__testmultiplegenomes.RAST.CDS.1772 and Tepidimicrobiaceae_MAG_02__testmultiplegenomes.RAST.CDS.1376 and Tepidimicrobiaceae_MAG_02__testmultiplegenomes.RAST.CDS.2602 and Tepidimicrobiaceae_MAG_02__testmultiplegenomes.RAST.CDS.509 and Tepidimicrobiaceae_MAG_02__testmultiplegenomes.RAST.CDS.1172 and Tepidimicrobiaceae_MAG_02__testmultiplegenomes.RAST.CDS.1168 and Tepidimicrobiaceae_MAG_02__testmultiplegenomes.RAST.CDS.1171 and Tepidimicrobiaceae_MAG_02__testmultiplegenomes.RAST.CDS.592 and Tepidimicrobiaceae_MAG_02__testmultiplegenomes.RAST.CDS.1460 and Tepidimicrobiaceae_MAG_02__testmultiplegenomes.RAST.CDS.502 and Tepidimicrobiaceae_MAG_02__testmultiplegenomes.RAST.CDS.505 and Tepidimicrobiaceae_MAG_02__testmultiplegenomes.RAST.CDS.510 and (Tepidimicrobiaceae_MAG_02__testmultiplegenomes.RAST.CDS.371 or Tepidimicrobiaceae_MAG_02__testmultiplegenomes.RAST.CDS.496) and Tepidimicrobiaceae_MAG_02__testmultiplegenomes.RAST.CDS.2069 and (Tepidimicrobiaceae_MAG_02__testmultiplegenomes.RAST.CDS.497 or Tepidimicrobiaceae_MAG_02__testmultiplegenomes.RAST.CDS.370) and Tepidimicrobiaceae_MAG_02__testmultiplegenomes.RAST.CDS.981 and Tepidimicrobiaceae_MAG_02__testmultiplegenomes.RAST.CDS.503 and Tepidimicrobiaceae_MAG_02__testmultiplegenomes.RAST.CDS.1482 and Tepidimicrobiaceae_MAG_02__testmultiplegenomes.RAST.CDS.2463 and Tepidimicrobiaceae_MAG_02__testmultiplegenomes.RAST.CDS.1046 and Tepidimicrobiaceae_MAG_02__testmultiplegenomes.RAST.CDS.444 and Tepidimicrobiaceae_MAG_02__testmultiplegenomes.RAST.CDS.445 and Tepidimicrobiaceae_MAG_02__testmultiplegenomes.RAST.CDS.1486 and Tepidimicrobiaceae_MAG_02__testmultiplegenomes.RAST.CDS.501 and Tepidimicrobiaceae_MAG_02__testmultiplegenomes.RAST.CDS.1485 and (Tepidimicrobiaceae_MAG_02__testmultiplegenomes.RAST.CDS.388 or Tepidimicrobiaceae_MAG_02__testmultiplegenomes.RAST.CDS.2446 or Tepidimicrobiaceae_MAG_02__testmultiplegenomes.RAST.CDS.2470) and Tepidimicrobiaceae_MAG_02__testmultiplegenomes.RAST.CDS.1505 and Tepidimicrobiaceae_MAG_02__testmultiplegenomes.RAST.CDS.1762 and Tepidimicrobiaceae_MAG_02__testmultiplegenomes.RAST.CDS.1493 and Tepidimicrobiaceae_MAG_02__testmultiplegenomes.RAST.CDS.783 and Tepidimicrobiaceae_MAG_02__testmultiplegenomes.RAST.CDS.2718 and Tepidimicrobiaceae_MAG_02__testmultiplegenomes.RAST.CDS.504 and Tepidimicrobiaceae_MAG_02__testmultiplegenomes.RAST.CDS.498 and Tepidimicrobiaceae_MAG_02__testmultiplegenomes.RAST.CDS.1395 and (Tepidimicrobiaceae_MAG_02__testmultiplegenomes.RAST.CDS.187 or Tepidimicrobiaceae_MAG_02__testmultiplegenomes.RAST.CDS.784) and Tepidimicrobiaceae_MAG_02__testmultiplegenomes.RAST.CDS.1967 and Tepidimicrobiaceae_MAG_02__testmultiplegenomes.RAST.CDS.507 and Tepidimicrobiaceae_MAG_02__testmultiplegenomes.RAST.CDS.1495 and Tepidimicrobiaceae_MAG_02__testmultiplegenomes.RAST.CDS.2020 and Tepidimicrobiaceae_MAG_02__testmultiplegenomes.RAST.CDS.2260 and Tepidimicrobiaceae_MAG_02__testmultiplegenomes.RAST.CDS.1831 and Tepidimicrobiaceae_MAG_02__testmultiplegenomes.RAST.CDS.1767 and Tepidimicrobiaceae_MAG_02__testmultiplegenomes.RAST.CDS.987 and Tepidimicrobiaceae_MAG_02__testmultiplegenomes.RAST.CDS.329 and Tepidimicrobiaceae_MAG_02__testmultiplegenomes.RAST.CDS.506 and Tepidimicrobiaceae_MAG_02__testmultiplegenomes.RAST.CDS.1169 and Tepidimicrobiaceae_MAG_02__testmultiplegenomes.RAST.CDS.508 and Tepidimicrobiaceae_MAG_02__testmultiplegenomes.RAST.CDS.2000 and Tepidimicrobiaceae_MAG_02__testmultiplegenomes.RAST.CDS.331 and Tepidimicrobiaceae_MAG_02__testmultiplegenomes.RAST.CDS.1045 and Tepidimicrobiaceae_MAG_02__testmultiplegenomes.RAST.CDS.431 and Tepidimicrobiaceae_MAG_02__testmultiplegenomes.RAST.CDS.1494 and (Tepidimicrobiaceae_MAG_02__testmultiplegenomes.RAST.CDS.1497 or Tepidimicrobiaceae_MAG_02__testmultiplegenomes.RAST.CDS.372 or Tepidimicrobiaceae_MAG_02__testmultiplegenomes.RAST.CDS.495) and Tepidimicrobiaceae_MAG_02__testmultiplegenomes.RAST.CDS.2464 and Tepidimicrobiaceae_MAG_02__testmultiplegenomes.RAST.CDS.529 and Tepidimicrobiaceae_MAG_02__testmultiplegenomes.RAST.CDS.2261 and Tepidimicrobiaceae_MAG_02__testmultiplegenomes.RAST.CDS.1768 and Tepidimicrobiaceae_MAG_02__testmultiplegenomes.RAST.CDS.1492) or Tepidimicrobiaceae_MAG_02__testmultiplegenomes.RAST.CDS.1974 or Tepidimicrobiaceae_MAG_02__testmultiplegenomes.RAST.CDS.2273 or Tepidimicrobiaceae_MAG_02__testmultiplegenomes.RAST.CDS.1769 or Tepidimicrobiaceae_MAG_02__testmultiplegenomes.RAST.CDS.1766

161. DNA replication
   -> dnarep  (cytosol)
   Genes: Tepidimicrobiaceae_MAG_02__testmultiplegenomes.RAST.CDS.2708 or ((Tepidimicrobiaceae_MAG_02__testmultiplegenomes.RAST.CDS.2122 or Tepidimicrobiaceae_MAG_02__testmultiplegenomes.RAST.CDS.575) and (Tepidimicrobiaceae_MAG_02__testmultiplegenomes.RAST.CDS.2123 or Tepidimicrobiaceae_MAG_02__testmultiplegenomes.RAST.CDS.574) and Tepidimicrobiaceae_MAG_02__testmultiplegenomes.RAST.CDS.1983 and Tepidimicrobiaceae_MAG_02__testmultiplegenomes.RAST.CDS.2743 and (Tepidimicrobiaceae_MAG_02__testmultiplegenomes.RAST.CDS.2309 or Tepidimicrobiaceae_MAG_02__testmultiplegenomes.RAST.CDS.2764) and Tepidimicrobiaceae_MAG_02__testmultiplegenomes.RAST.CDS.595 and Tepidimicrobiaceae_MAG_02__testmultiplegenomes.RAST.CDS.2811 and Tepidimicrobiaceae_MAG_02__testmultiplegenomes.RAST.CDS.2742 and Tepidimicrobiaceae_MAG_02__testmultiplegenomes.RAST.CDS.596 and Tepidimicrobiaceae_MAG_02__testmultiplegenomes.RAST.CDS.1820 and (Tepidimicrobiaceae_MAG_02__testmultiplegenomes.RAST.CDS.2454 or Tepidimicrobiaceae_MAG_02__testmultiplegenomes.RAST.CDS.982) and Tepidimicrobiaceae_MAG_02__testmultiplegenomes.RAST.CDS.1459 and Tepidimicrobiaceae_MAG_02__testmultiplegenomes.RAST.CDS.2281 and Tepidimicrobiaceae_MAG_02__testmultiplegenomes.RAST.CDS.1374 and Tepidimicrobiaceae_MAG_02__testmultiplegenomes.RAST.CDS.1959) or Tepidimicrobiaceae_MAG_02__testmultiplegenomes.RAST.CDS.449

162. RNA transcription
   -> rnatrans  (cytosol)
   Genes: (Tepidimicrobiaceae_MAG_02__testmultiplegenomes.RAST.CDS.1764 or Tepidimicrobiaceae_MAG_02__testmultiplegenomes.RAST.CDS.1765) and (Tepidimicrobiaceae_MAG_02__testmultiplegenomes.RAST.CDS.1387 or Tepidimicrobiaceae_MAG_02__testmultiplegenomes.RAST.CDS.72) and Tepidimicrobiaceae_MAG_02__testmultiplegenomes.RAST.CDS.1483 and Tepidimicrobiaceae_MAG_02__testmultiplegenomes.RAST.CDS.2809 and (Tepidimicrobiaceae_MAG_02__testmultiplegenomes.RAST.CDS.1764 or Tepidimicrobiaceae_MAG_02__testmultiplegenomes.RAST.CDS.1765) and Tepidimicrobiaceae_MAG_02__testmultiplegenomes.RAST.CDS.591 and (Tepidimicrobiaceae_MAG_02__testmultiplegenomes.RAST.CDS.479 or Tepidimicrobiaceae_MAG_02__testmultiplegenomes.RAST.CDS.450)

163. RXN 13329c
   Ammonium + Glyoxylate -> H2O + imogly  (cytosol)
   Genes: unknown gene

164. R_rxn42230, EC 2.5.1.17
   2 ATP + Reduced-Flavoproteins + 2 Cbi(II) <-> 3 H+ + 2 Inorganic triphosphate + 2 Adenosyl cobinamide + Oxidized-Flavoproteins  (cytosol)
   Genes: Tepidimicrobiaceae_MAG_02__testmultiplegenomes.RAST.CDS.1997 or Tepidimicrobiaceae_MAG_02__testmultiplegenomes.RAST.CDS.2634

165. adenylate kinase Inorganic triphosphate
   AMP + Inorganic triphosphate <-> ADP + Diphosphate  (cytosol)
   Genes: Tepidimicrobiaceae_MAG_02__testmultiplegenomes.RAST.CDS.1490

166. biotin carboxyl carrier protein carbon dioxide ligase ADP forming, EC 6.3.4.14
   ATP + Bicarbonate + Holocarboxylase (biotin covalent bound to Lys residue of apoC) -> H+ + ADP + Phosphate + Apocarboxylase (Lys residue)  (cytosol)
   Genes: Tepidimicrobiaceae_MAG_02__testmultiplegenomes.RAST.CDS.53 or Tepidimicrobiaceae_MAG_02__testmultiplegenomes.RAST.CDS.256

167. Acetyl CoA carbon dioxide ligase ADP forming, EC 6.4.1.2
   Acetyl-CoA + Apocarboxylase (Lys residue) -> Malonyl CoA + Holocarboxylase (biotin covalent bound to Lys residue of apoC)  (cytosol)
   Genes: Tepidimicrobiaceae_MAG_02__testmultiplegenomes.RAST.CDS.1191 and Tepidimicrobiaceae_MAG_02__testmultiplegenomes.RAST.CDS.1191

168. fumarate reductase, EC 1.3.99.1
   Fumarate + 2-Demethylmenaquinol 8 -> Succinate + 2-Demethylmenaquinone 8  (cytosol)
   Genes: unknown gene

169. quinone reductase, EC 1.6.5.2, 1.6.5.3
   H+ + NADH + 2-Demethylmenaquinone 8 -> NAD+ + 2-Demethylmenaquinol 8  (cytosol)
   Genes: Tepidimicrobiaceae_MAG_02__testmultiplegenomes.RAST.CDS.2336